Glycolysis in an organism or community that the file does not name
Subsystem of Genome-scale metabolic model of Lipomyces starkeyi (LabFisUFV/lista-GEM), a genome-scale metabolic model of an organism or community that the file does not name. It holds 62 reactions and 53 genes.

1. 3-methyl-2-oxobutanoate decarboxylase, EC 4.1.1.-, 4.1.1.1, 4.1.1.43, 4.1.1.74
   3-methyl-2-oxobutanoate + H+ → carbon dioxide + isobutyraldehyde  (cytoplasm)
   Genes: ODQ73413.1
   Note: Included by getModelFromHomology

2. aldehyde dehydrogenase (isobutyl alcohol, NAD), EC 1.1.1.-, 1.1.1.1, 1.1.1.284
   H+ + isobutyraldehyde + NADH → isobutanol + NAD  (cytoplasm)
   Genes: ODQ68773.1 or ODQ69736.1 or ODQ69736.1 or ODQ73546.1
   Note: Included by getModelFromHomology

3. aldehyde dehydrogenase (isobutyl alcohol, NADP), EC 1.1.1.2
   H+ + isobutyraldehyde + NADPH → isobutanol + NADP(+)  (cytoplasm)
   Genes: ODQ69668.1 or ODQ70217.1 or ODQ70557.1 or ODQ71050.1 or ODQ71243.1 or ODQ72826.1 or ODQ69668.1 or ODQ70217.1 or ODQ70557.1 or ODQ71050.1 or ODQ71243.1 or ODQ72826.1 or ODQ70217.1 or ODQ70557.1 or ODQ71050.1 or ODQ71243.1 or ODQ72826.1 or ODQ69668.1 or ODQ70217.1 or ODQ70557.1 or ODQ71050.1 or ODQ72826.1
   Note: Included by getModelFromHomology

4. aldehyde dehydrogenase (acetaldehyde, NADP), EC 1.2.1.4
   acetaldehyde + H2O + NADP(+) → acetate + 2 H+ + NADPH  (cytoplasm)
   Genes: ODQ69510.1 or ODQ70419.1 or ODQ72007.1 or ODQ73381.1 or ODQ75322.1 or ODQ69191.1 or ODQ69510.1 or ODQ70419.1 or ODQ72007.1 or ODQ73381.1 or ODQ75322.1 or ODQ69191.1 or ODQ69510.1 or ODQ70419.1 or ODQ72007.1 or ODQ73381.1 or ODQ75322.1
   Note: Included by getModelFromHomology

5. acetyl-CoA synthetase, EC 6.2.1.1
   acetate + ATP + coenzyme A → acetyl-CoA + AMP + diphosphate  (cytoplasm)
   Genes: ODQ74542.1
   Note: Included by getModelFromHomology

6. aldehyde dehydrogenase (indole-3-acetaldehyde, NADP), EC 1.2.1.4
   H2O + indol-3-ylacetaldehyde + NADP(+) → 2 H+ + indole-3-acetate + NADPH  (cytoplasm)
   Genes: ODQ69510.1 or ODQ70419.1 or ODQ72007.1 or ODQ73381.1 or ODQ75322.1 or ODQ69191.1 or ODQ69510.1 or ODQ70419.1 or ODQ72007.1 or ODQ73381.1 or ODQ75322.1 or ODQ69191.1 or ODQ69510.1 or ODQ70419.1 or ODQ72007.1 or ODQ73381.1 or ODQ75322.1
   Note: Included by getModelFromHomology

7. 3-methyl-2-oxopentanoate decarboxylase, EC 4.1.1.-, 4.1.1.1, 4.1.1.43, 4.1.1.74
   (S)-3-methyl-2-oxopentanoate + H+ → 2-methylbutanal + carbon dioxide  (cytoplasm)
   Genes: ODQ73413.1
   Note: Included by getModelFromHomology

8. aldehyde dehydrogenase (2-methylbutanol, NAD), EC 1.1.1.-, 1.1.1.1, 1.1.1.284
   2-methylbutanal + H+ + NADH → 2-methylbutanol + NAD  (cytoplasm)
   Genes: ODQ68773.1 or ODQ69736.1 or ODQ69736.1 or ODQ73546.1
   Note: Included by getModelFromHomology

9. aldehyde dehydrogenase (2-methylbutanol, NADP), EC 1.1.1.-, 1.1.1.2
   2-methylbutanal + H+ + NADPH → 2-methylbutanol + NADP(+)  (cytoplasm)
   Genes: ODQ69053.1 or ODQ70211.1 or ODQ70901.1 or ODQ71493.1 or ODQ71580.1 or ODQ73518.1 or ODQ74579.1 or ODQ75295.1 or ODQ76080.1 or ODQ69668.1 or ODQ70217.1 or ODQ70557.1 or ODQ71050.1 or ODQ71243.1 or ODQ72826.1 or ODQ69668.1 or ODQ70217.1 or ODQ70557.1 or ODQ71050.1 or ODQ71243.1 or ODQ72826.1 or ODQ68886.1 or ODQ70211.1 or ODQ70901.1 or ODQ71493.1 or ODQ73518.1 or ODQ75295.1 or ODQ76080.1 or ODQ69053.1 or ODQ70211.1 or ODQ70901.1 or ODQ71493.1 or ODQ71580.1 or ODQ73518.1 or ODQ74579.1 or ODQ75295.1 or ODQ76080.1 or ODQ70217.1 or ODQ70557.1 or ODQ71050.1 or ODQ71243.1 or ODQ72826.1 or ODQ69668.1 or ODQ70217.1 or ODQ70557.1 or ODQ71050.1 or ODQ72826.1
   Note: Included by getModelFromHomology

10. 4-methyl-2-oxopentanoate decarboxylase, EC 4.1.1.-
   4-methyl-2-oxopentanoate + H+ → 3-methylbutanal + carbon dioxide  (cytoplasm)
   Genes: ODQ73413.1
   Note: Included by getModelFromHomology

11. aldehyde dehydrogenase (isoamyl alcohol, NAD), EC 1.1.1.-, 1.1.1.1, 1.1.1.284
   3-methylbutanal + H+ + NADH → isoamylol + NAD  (cytoplasm)
   Genes: ODQ68773.1 or ODQ69736.1 or ODQ69736.1 or ODQ73546.1
   Note: Included by getModelFromHomology

12. aldehyde dehydrogenase (isoamyl alcohol, NADP), EC 1.1.1.2
   3-methylbutanal + H+ + NADPH → isoamylol + NADP(+)  (cytoplasm)
   Genes: ODQ69668.1 or ODQ70217.1 or ODQ70557.1 or ODQ71050.1 or ODQ71243.1 or ODQ72826.1 or ODQ69668.1 or ODQ70217.1 or ODQ70557.1 or ODQ71050.1 or ODQ71243.1 or ODQ72826.1 or ODQ70217.1 or ODQ70557.1 or ODQ71050.1 or ODQ71243.1 or ODQ72826.1 or ODQ69668.1 or ODQ70217.1 or ODQ70557.1 or ODQ71050.1 or ODQ72826.1
   Note: Included by getModelFromHomology

13. acetyl-CoA synthetase nuclear, EC 6.2.1.1
   acetate + ATP + coenzyme A → acetyl-CoA + AMP + diphosphate  (nucleus)
   Genes: ODQ74542.1
   Note: Included by getModelFromHomology

14. mitochondrial alcohol dehydrogenase, EC 1.1.1.1
   acetaldehyde + H+ + NADH → ethanol + NAD  (mitochondrion)
   Genes: ODQ68773.1 or ODQ69736.1 or ODQ69736.1
   Note: Included by getModelFromHomology

15. aldehyde dehydrogenase (2-methylbutanol, NAD), EC 1.1.1.1
   2-methylbutanal + H+ + NADH → 2-methylbutanol + NAD  (mitochondrion)
   Genes: ODQ68773.1 or ODQ69736.1 or ODQ69736.1
   Note: Included by getModelFromHomology

16. aldehyde dehydrogenase (2-phenylethanol, NAD), EC 1.1.1.-, 1.1.1.1, 1.1.1.284
   H+ + NADH + phenylacetaldehyde → 2-phenylethanol + NAD  (cytoplasm)
   Genes: ODQ68773.1 or ODQ69736.1 or ODQ69736.1 or ODQ73546.1
   Note: Included by getModelFromHomology

17. aldehyde dehydrogenase (2-phenylethanol, NAD), EC 1.1.1.1
   H+ + NADH + phenylacetaldehyde → 2-phenylethanol + NAD  (mitochondrion)
   Genes: ODQ68773.1 or ODQ69736.1 or ODQ69736.1
   Note: Included by getModelFromHomology

18. aldehyde dehydrogenase (2-phenylethanol, NADP), EC 1.1.1.2
   H+ + NADPH + phenylacetaldehyde → 2-phenylethanol + NADP(+)  (cytoplasm)
   Genes: ODQ69668.1 or ODQ70217.1 or ODQ70557.1 or ODQ71050.1 or ODQ71243.1 or ODQ72826.1 or ODQ69668.1 or ODQ70217.1 or ODQ70557.1 or ODQ71050.1 or ODQ71243.1 or ODQ72826.1 or ODQ70217.1 or ODQ70557.1 or ODQ71050.1 or ODQ71243.1 or ODQ72826.1 or ODQ69668.1 or ODQ70217.1 or ODQ70557.1 or ODQ71050.1 or ODQ72826.1
   Note: Included by getModelFromHomology

19. aldehyde dehydrogenase (3-aminopropanal, NAD), EC 1.2.1.3
   3-aminopropanal + H2O + NAD → beta-alanine + 2 H+ + NADH  (cytoplasm)
   Genes: ODQ69510.1 or ODQ70419.1 or ODQ72007.1 or ODQ73381.1 or ODQ75322.1 or ODQ69191.1 or ODQ69510.1 or ODQ70419.1 or ODQ72007.1 or ODQ73381.1 or ODQ75322.1 or ODQ70788.1 or ODQ69191.1 or ODQ69510.1 or ODQ70419.1 or ODQ72007.1 or ODQ73381.1 or ODQ75322.1
   Note: Included by getModelFromHomology

20. aldehyde dehydrogenase (acetylaldehyde, NAD), EC 1.2.1.5
   acetaldehyde + H2O + NAD → acetate + 2 H+ + NADH  (mitochondrion)
   Genes: ODQ69191.1 or ODQ69510.1 or ODQ70419.1 or ODQ71777.1 or ODQ72007.1 or ODQ73381.1 or ODQ75322.1 or ODQ69510.1 or ODQ70419.1 or ODQ72007.1 or ODQ73381.1 or ODQ75322.1 or ODQ69191.1 or ODQ69510.1 or ODQ70419.1 or ODQ72007.1 or ODQ73381.1 or ODQ75322.1 or ODQ69191.1 or ODQ69510.1 or ODQ70419.1 or ODQ72007.1 or ODQ73381.1 or ODQ75322.1
   Note: Included by getModelFromHomology

21. acetyl-CoA synthetase, EC 6.2.1.1
   acetate + ATP + coenzyme A → acetyl-CoA + AMP + diphosphate  (mitochondrion)
   Genes: ODQ74542.1
   Note: Included by getModelFromHomology

22. aldehyde dehydrogenase (acetylaldehyde, NADP), EC 1.2.1.5
   acetaldehyde + H2O + NADP(+) → acetate + 2 H+ + NADPH  (mitochondrion)
   Genes: ODQ69191.1 or ODQ69510.1 or ODQ70419.1 or ODQ71777.1 or ODQ72007.1 or ODQ73381.1 or ODQ75322.1 or ODQ69510.1 or ODQ70419.1 or ODQ72007.1 or ODQ73381.1 or ODQ75322.1 or ODQ69191.1 or ODQ69510.1 or ODQ70419.1 or ODQ72007.1 or ODQ73381.1 or ODQ75322.1 or ODQ69191.1 or ODQ69510.1 or ODQ70419.1 or ODQ72007.1 or ODQ73381.1 or ODQ75322.1
   Note: Included by getModelFromHomology

23. aldehyde dehydrogenase (indole-3-acetaldehyde, NAD), EC 1.2.1.5
   H2O + indol-3-ylacetaldehyde + NAD → 2 H+ + indole-3-acetate + NADH  (mitochondrion)
   Genes: ODQ69191.1 or ODQ69510.1 or ODQ70419.1 or ODQ71777.1 or ODQ72007.1 or ODQ73381.1 or ODQ75322.1 or ODQ69510.1 or ODQ70419.1 or ODQ72007.1 or ODQ73381.1 or ODQ75322.1 or ODQ69191.1 or ODQ69510.1 or ODQ70419.1 or ODQ72007.1 or ODQ73381.1 or ODQ75322.1 or ODQ69191.1 or ODQ69510.1 or ODQ70419.1 or ODQ72007.1 or ODQ73381.1 or ODQ75322.1
   Note: Included by getModelFromHomology

24. aldehyde dehydrogenase (indole-3-acetaldehyde, NADP), EC 1.2.1.5
   H2O + indol-3-ylacetaldehyde + NADP(+) → 2 H+ + indole-3-acetate + NADPH  (mitochondrion)
   Genes: ODQ69191.1 or ODQ69510.1 or ODQ70419.1 or ODQ71777.1 or ODQ72007.1 or ODQ73381.1 or ODQ75322.1 or ODQ69510.1 or ODQ70419.1 or ODQ72007.1 or ODQ73381.1 or ODQ75322.1 or ODQ69191.1 or ODQ69510.1 or ODQ70419.1 or ODQ72007.1 or ODQ73381.1 or ODQ75322.1 or ODQ69191.1 or ODQ69510.1 or ODQ70419.1 or ODQ72007.1 or ODQ73381.1 or ODQ75322.1
   Note: Included by getModelFromHomology

25. aldehyde dehydrogenase (isoamyl alcohol, NAD), EC 1.1.1.1
   3-methylbutanal + H+ + NADH → isoamylol + NAD  (mitochondrion)
   Genes: ODQ68773.1 or ODQ69736.1 or ODQ69736.1
   Note: Included by getModelFromHomology

26. aldehyde dehydrogenase (isobutyl alcohol, NAD), EC 1.1.1.1
   H+ + isobutyraldehyde + NADH → isobutanol + NAD  (mitochondrion)
   Genes: ODQ68773.1 or ODQ69736.1 or ODQ69736.1
   Note: Included by getModelFromHomology

27. aldehyde dehydrogenase (phenylacetaldehyde, NAD), EC 1.2.1.3
   H2O + NAD + phenylacetaldehyde → 2 H+ + NADH + phenylacetic acid  (cytoplasm)
   Genes: ODQ69510.1 or ODQ70419.1 or ODQ72007.1 or ODQ73381.1 or ODQ75322.1 or ODQ69191.1 or ODQ69510.1 or ODQ70419.1 or ODQ72007.1 or ODQ73381.1 or ODQ75322.1 or ODQ69191.1 or ODQ69510.1 or ODQ70419.1 or ODQ72007.1 or ODQ73381.1 or ODQ75322.1
   Note: Included by getModelFromHomology

28. aldehyde dehydrogenase (tryptophol, NAD), EC 1.1.1.1
   H+ + indol-3-ylacetaldehyde + NADH → NAD + tryptophol  (mitochondrion)
   Genes: ODQ68773.1 or ODQ69736.1 or ODQ69736.1
   Note: Included by getModelFromHomology

29. Aminobutyraldehyde dehydrogenase, EC 1.2.1.5
   4-aminobutanal + H2O + NAD → gamma-aminobutyrate + 2 H+ + NADH  (mitochondrion)
   Genes: ODQ69191.1 or ODQ69510.1 or ODQ70419.1 or ODQ71777.1 or ODQ72007.1 or ODQ73381.1 or ODQ75322.1 or ODQ69510.1 or ODQ70419.1 or ODQ72007.1 or ODQ73381.1 or ODQ75322.1 or ODQ69191.1 or ODQ69510.1 or ODQ70419.1 or ODQ72007.1 or ODQ73381.1 or ODQ75322.1 or ODQ69191.1 or ODQ69510.1 or ODQ70419.1 or ODQ72007.1 or ODQ73381.1 or ODQ75322.1
   Note: Included by getModelFromHomology

30. D-fructose 1-phosphate D-glyceraldehyde-3-phosphate-lyase, EC 4.1.2.13
   D-fructose 1-phosphate ⇌ D-glyceraldehyde + dihydroxyacetone phosphate  (cytoplasm)
   Genes: ODQ72705.1
   Note: Included by getModelFromHomology

31. fructose-bisphosphate aldolase, EC 4.1.2.13
   D-fructose 1,6-bisphosphate ⇌ dihydroxyacetone phosphate + glyceraldehyde 3-phosphate  (cytoplasm)
   Genes: ODQ72705.1
   Note: Included by getModelFromHomology

32. sedoheptulose 1,7-bisphosphate D-glyceraldehyde-3-phosphate-lyase, EC 4.1.2.13
   sedoheptulose 1,7-bisphosphate ⇌ D-erythrose 4-phosphate + dihydroxyacetone phosphate  (cytoplasm)
   Genes: ODQ72705.1
   Note: Included by getModelFromHomology

33. triose-phosphate isomerase, EC 5.3.1.1
   dihydroxyacetone phosphate ⇌ glyceraldehyde 3-phosphate  (cytoplasm)
   Genes: ODQ69158.1 or ODQ69323.1
   Note: Included by getModelFromHomology

34. glyceraldehyde-3-phosphate dehydrogenase, EC 1.2.1.12
   glyceraldehyde 3-phosphate + NAD + phosphate ⇌ 1,3-bisphospho-D-glycerate + H+ + NADH  (cytoplasm)
   Genes: ODQ75822.1 or ODQ75822.1
   Note: Included by getModelFromHomology

35. phosphoglycerate kinase, EC 2.7.2.3
   1,3-bisphospho-D-glycerate + ADP ⇌ 3-phosphonato-D-glycerate(3-) + ATP  (cytoplasm)
   Genes: ODQ69690.1
   Note: Included by getModelFromHomology

36. enolase, EC 4.2.1.11
   2-phospho-D-glyceric acid ⇌ H2O + phosphoenolpyruvate  (cytoplasm)
   Genes: ODQ74427.1
   Note: Included by getModelFromHomology

37. pyruvate kinase, EC 2.7.1.40
   ADP + H+ + phosphoenolpyruvate → ATP + pyruvate  (cytoplasm)
   Genes: ODQ76269.1
   Note: Included by getModelFromHomology

38. pyruvate decarboxylase, EC 4.1.1.-, 4.1.1.1, 4.1.1.43, 4.1.1.74
   H+ + pyruvate → acetaldehyde + carbon dioxide  (cytoplasm)
   Genes: ODQ73413.1
   Note: Included by getModelFromHomology

39. acetaldehyde condensation, EC 4.1.1.-, 4.1.1.1, 4.1.1.43, 4.1.1.74
   2 acetaldehyde → (R)-acetoin  (cytoplasm)
   Genes: ODQ73413.1
   Note: Included by getModelFromHomology

40. pyruvate decarboxylase (acetoin-forming), EC 4.1.1.-, 4.1.1.1, 4.1.1.43, 4.1.1.74
   acetaldehyde + H+ + pyruvate → (R)-acetoin + carbon dioxide  (cytoplasm)
   Genes: ODQ73413.1
   Note: Included by getModelFromHomology

41. alcohol dehydrogenase, (acetaldehyde to ethanol), EC 1.1.1.1
   acetaldehyde + H+ + NADH → ethanol + NAD  (cytoplasm)
   Genes: ODQ68773.1 or ODQ69736.1 or ODQ69736.1
   Note: Included by getModelFromHomology

42. alcohol dehydrogenase (ethanol to acetaldehyde), EC 1.1.1.1
   ethanol + NAD → acetaldehyde + H+ + NADH  (cytoplasm)
   Genes: ODQ68773.1 or ODQ69736.1
   Note: Included by getModelFromHomology

43. acetaldehyde dehydrogenase, EC 1.2.1.3
   acetaldehyde + H2O + NAD → acetate + H+ + NADH  (cytoplasm)
   Genes: ODQ69191.1 or ODQ69510.1 or ODQ70419.1 or ODQ71777.1 or ODQ72007.1 or ODQ73381.1 or ODQ75322.1 or ODQ69510.1 or ODQ70419.1 or ODQ72007.1 or ODQ73381.1 or ODQ75322.1 or ODQ69191.1 or ODQ69510.1 or ODQ70419.1 or ODQ72007.1 or ODQ73381.1 or ODQ75322.1 or ODQ70788.1 or ODQ69191.1 or ODQ69510.1 or ODQ70419.1 or ODQ72007.1 or ODQ73381.1 or ODQ75322.1
   Note: Included by getModelFromHomology

44. formaldehyde dehydrogenase, EC 1.1.1.-, 1.1.1.1, 1.1.1.284
   formaldehyde + glutathione + NAD → H+ + NADH + S-formylglutathione  (cytoplasm)
   Genes: ODQ73546.1
   Note: Included by getModelFromHomology

45. hexokinase (D-fructose:ATP), EC 2.7.1.1
   ATP + D-fructose → ADP + D-fructose 6-phosphate + H+  (cytoplasm)
   Genes: ODQ72957.1 or ODQ76220.1 or ODQ72957.1 or ODQ76220.1
   Note: Included by getModelFromHomology

46. glucose-6-phosphate isomerase, EC 5.3.1.9
   D-glucose 6-phosphate ⇌ D-fructose 6-phosphate  (cytoplasm)
   Genes: ODQ75626.1
   Note: Included by getModelFromHomology

47. phosphofructokinase, EC 2.7.1.11
   ATP + D-fructose 6-phosphate → ADP + D-fructose 1,6-bisphosphate + H+  (cytoplasm)
   Genes: ODQ68926.1
   Note: Included by getModelFromHomology

48. fructose-bisphosphatase, EC 3.1.3.11
   D-fructose 1,6-bisphosphate + H2O → D-fructose 6-phosphate + phosphate  (cytoplasm)
   Genes: ODQ71522.1
   Note: Included by getModelFromHomology

49. hexokinase (D-glucose:ATP), EC 2.7.1.1, 2.7.1.2
   ATP + D-glucose → ADP + D-glucose 6-phosphate + H+  (cytoplasm)
   Genes: ODQ72957.1 or ODQ76220.1 or ODQ72957.1 or ODQ76220.1
   Note: Included by getModelFromHomology

50. phosphoglucomutase, EC 5.4.2.2
   D-glucose 6-phosphate ⇌ D-glucose 1-phosphate  (cytoplasm)
   Genes: ODQ72706.1
   Note: Included by getModelFromHomology

51. hexokinase (D-mannose:ATP), EC 2.7.1.1
   ATP + D-mannose → ADP + D-mannose 6-phosphate + H+  (cytoplasm)
   Genes: ODQ72957.1 or ODQ76220.1 or ODQ72957.1 or ODQ76220.1
   Note: Included by getModelFromHomology

52. indole-3-pyruvate decarboxylase, EC 4.1.1.-, 4.1.1.1, 4.1.1.43, 4.1.1.74
   H+ + indole-3-pyruvate → carbon dioxide + indol-3-ylacetaldehyde  (cytoplasm)
   Genes: ODQ73413.1
   Note: Included by getModelFromHomology

53. aldehyde dehydrogenase (tryptophol, NAD), EC 1.1.1.-, 1.1.1.1, 1.1.1.284
   H+ + indol-3-ylacetaldehyde + NADH → NAD + tryptophol  (cytoplasm)
   Genes: ODQ68773.1 or ODQ69736.1 or ODQ69736.1 or ODQ73546.1
   Note: Included by getModelFromHomology

54. phosphoenolpyruvate carboxykinase, EC 4.1.1.49
   ATP + oxaloacetate → ADP + carbon dioxide + phosphoenolpyruvate  (cytoplasm)
   Genes: ODQ75488.1
   Note: Included by getModelFromHomology

55. phosphopentomutase, EC 5.4.2.2, 5.4.2.7
   alpha-D-ribose 1-phosphate(2-) ⇌ ribose-5-phosphate  (cytoplasm)
   Genes: ODQ73134.1 or ODQ72706.1
   Note: Included by getModelFromHomology

56. pyruvate dehydrogenase, EC 1.2.4.1, 1.8.1.4, 2.3.1.12
   coenzyme A + NAD + pyruvate → acetyl-CoA + carbon dioxide + NADH  (mitochondrion)
   Genes: ODQ70549.1 and ODQ74985.1 and ODQ76554.1 and ODQ71639.1 and ODQ75009.1
   Note: Included by getModelFromHomology

57. UDPglucose 4-epimerase, EC 5.1.3.2, 5.1.3.3
   UDP-D-glucose ⇌ UDP-D-galactose  (cytoplasm)
   Genes: ODQ69622.1
   Note: Included by getModelFromHomology

58. glycine-cleavage complex (lipoamide), EC 1.2.4.2, 1.4.4.2, 1.8.1.4, 2.1.2.10, 2.3.1.61
   dihydrolipoamide + NAD → H+ + lipoamide + NADH  (mitochondrion)
   Genes: (ODQ72966.1 and ODQ76554.1 and ODQ74141.1) or (ODQ72966.1 and ODQ76554.1 and ODQ74141.1) or ODQ74141.1
   Note: Included by getModelFromHomology

59. oxoglutarate dehydrogenase (lipoamide), EC 1.2.4.2, 1.8.1.4, 2.3.1.61
   2-oxoglutarate + H+ + lipoamide → carbon dioxide + S(8)-succinyldihydrolipoamide  (mitochondrion)
   Genes: ODQ72966.1 and ODQ76554.1 and ODQ74141.1
   Note: Included by getModelFromHomology

60. oxoglutarate dehydrogenase (dihydrolipoamide S-succinyltransferase), EC 1.2.4.2, 1.8.1.4, 2.3.1.61
   coenzyme A + S(8)-succinyldihydrolipoamide → dihydrolipoamide + succinyl-CoA  (mitochondrion)
   Genes: ODQ72966.1 and ODQ76554.1 and ODQ74141.1
   Note: Included by getModelFromHomology

61. phosphofructokinase (s7p), EC 2.7.1.11
   ATP + sedoheptulose 7-phosphate → ADP + H+ + sedoheptulose 1,7-bisphosphate  (cytoplasm)
   Genes: ODQ68926.1
   Note: Included by getModelFromHomology

62. sedoheptulose bisphosphatase, EC 3.1.3.37
   sedoheptulose 1,7-bisphosphate → phosphate + sedoheptulose 7-phosphate  (cytoplasm)
   Genes: ODQ74911.1
   Note: Included by getModelFromHomology

Genes: ODQ73413.1, ODQ74542.1, ODQ68773.1, ODQ69736.1, ODQ73546.1, ODQ69053.1, ODQ70211.1, ODQ70901.1, ODQ71493.1, ODQ71580.1, ODQ73518.1, ODQ74579.1, ODQ75295.1, ODQ76080.1, ODQ69668.1, ODQ70217.1, ODQ70557.1, ODQ71050.1, ODQ71243.1, ODQ72826.1, ODQ68886.1, ODQ69510.1, ODQ70419.1, ODQ72007.1, ODQ73381.1, ODQ75322.1, ODQ69191.1, ODQ70788.1, ODQ71777.1, ODQ72705.1, ODQ74427.1, ODQ71522.1, ODQ75626.1, ODQ75822.1, ODQ72966.1, ODQ76554.1, ODQ74141.1, ODQ72957.1, ODQ76220.1, ODQ75488.1, ODQ68926.1, ODQ72706.1, ODQ69690.1, ODQ73134.1, ODQ70549.1, ODQ74985.1, ODQ71639.1, ODQ75009.1, ODQ76269.1, ODQ69158.1, ODQ69323.1, ODQ69622.1, ODQ74911.1